Purine and Pyrimidine Biosynthesis in Bacteroides thetaiotaomicron VPI-5482
Subsystem of Model Exported from COBRA Toolbox (danielriosgarza/hungerGamesModel), a genome-scale metabolic model of Bacteroides thetaiotaomicron VPI-5482. It holds 28 reactions and 33 genes.

1. adenylosuccinate synthase (ADSS), EC 6.3.4.4
   L-Aspartate + GTP + IMP → 2 proton + hydrogenphosphate + N6-(1,2-Dicarboxyethyl)-AMP + GDP  (cytoplasm)
   Genes: BT_1843

2. adenylsuccinate lyase (ADSL1r), EC 4.3.2.2
   N6-(1,2-Dicarboxyethyl)-AMP ⇌ AMP + Fumarate  (cytoplasm)
   Genes: BT_3871

3. adenylosuccinate lyase (ADSL2r), EC 4.3.2.2
   (S)-2-[5-Amino-1-(5-phospho-D-ribosyl)imidazole-4-carboxamido]succinate ⇌ Fumarate + 5-Amino-1-(5-Phospho-D-ribosyl)imidazole-4-carboxamide  (cytoplasm)
   Genes: BT_3871

4. phosphoribosylaminoimidazolecarboxamide formyltransferase (AICART), EC 2.1.2.3
   5-Amino-1-(5-Phospho-D-ribosyl)imidazole-4-carboxamide + 10-Formyltetrahydrofolate ⇌ 5-Formamido-1-(5-phospho-D-ribosyl)imidazole-4-carboxamide + 5,6,7,8-Tetrahydrofolate  (cytoplasm)
   Genes: BT_3812

5. IMP cyclohydrolase (IMPC), EC 3.5.4.10
   H2O + IMP ⇌ 5-Formamido-1-(5-phospho-D-ribosyl)imidazole-4-carboxamide  (cytoplasm)
   Genes: BT_3812

6. Fumarate dependent DHORD (DHORDfum), EC 1.3.98.1
   Fumarate + (S)-Dihydroorotate → Succinate + Orotate  (cytoplasm)
   Genes: BT_1009 or (BT_0891 and BT_0892)

7. orotate phosphoribosyltransferase (ORPT), EC 2.4.2.10
   Diphosphate + Orotidine 5'-phosphate ⇌ 5-Phospho-alpha-D-ribose 1-diphosphate + Orotate  (cytoplasm)
   Genes: BT_3731

8. glutamine phosphoribosyldiphosphate amidotransferase (GLUPRT), EC 2.4.2.14
   H2O + 5-Phospho-alpha-D-ribose 1-diphosphate + L-Glutamine → L-Glutamate + Diphosphate + 5-Phospho-beta-D-ribosylamine  (cytoplasm)
   Genes: BT_0555 or BT_4582

9. phosphoribosylglycinamide synthetase (PRAGS), EC 6.3.4.13
   ATP(4-) + Glycine + 5-Phospho-beta-D-ribosylamine → proton + hydrogenphosphate + ADP + N1-(5-Phospho-D-ribosyl)glycinamide  (cytoplasm)
   Genes: BT_3253

10. phosphoribosylglycinamide formyltransferase, irreversible (GARFTi), EC 2.1.2.2
   10-Formyltetrahydrofolate + N1-(5-Phospho-D-ribosyl)glycinamide → proton + 5,6,7,8-Tetrahydrofolate + N2-Formyl-N1-(5-phospho-D-ribosyl)glycinamide  (cytoplasm)
   Genes: BT_2883 or BT_3360

11. phosphoribosylformylglycinamidine synthase (PRFGS), EC 6.3.5.3
   H2O + ATP(4-) + L-Glutamine + N2-Formyl-N1-(5-phospho-D-ribosyl)glycinamide → proton + L-Glutamate + hydrogenphosphate + ADP + 2-(Formamido)-N1-(5-phospho-D-ribosyl)acetamidine  (cytoplasm)
   Genes: BT_1733

12. phosphoribosylaminoimidazole synthase (PRAIS), EC 6.3.3.1
   ATP(4-) + 2-(Formamido)-N1-(5-phospho-D-ribosyl)acetamidine → 2 proton + hydrogenphosphate + ADP + 5-amino-1-(5-phospho-D-ribosyl)imidazole  (cytoplasm)
   Genes: BT_4211

13. phosphoribosylaminoimidazole carboxylase (AIRC2), EC 4.1.1.21
   ATP(4-) + Bicarbonate + 5-amino-1-(5-phospho-D-ribosyl)imidazole → proton + hydrogenphosphate + ADP + 5-phosphoribosyl-5-carboxyaminoimidazole  (cytoplasm)
   Genes: BT_2518

14. phosphoribosylaminoimidazole carboxylase (mutase rxn) (AIRC3), EC 4.1.1.21
   5-amino-1-(5-phospho-D-ribosyl)imidazole-4-carboxylate ⇌ 5-phosphoribosyl-5-carboxyaminoimidazole  (cytoplasm)
   Genes: BT_2518

15. phosphoribosylaminoimidazole carboxylase (AIRCr), EC 4.1.1.21
   CO2 + 5-amino-1-(5-phospho-D-ribosyl)imidazole ⇌ proton + 5-amino-1-(5-phospho-D-ribosyl)imidazole-4-carboxylate  (cytoplasm)
   Genes: BT_2518

16. phosphoribosylaminoimidazolesuccinocarboxamide synthase (PRASCSi), EC 6.3.2.6
   ATP(4-) + L-Aspartate + 5-amino-1-(5-phospho-D-ribosyl)imidazole-4-carboxylate → proton + hydrogenphosphate + ADP + (S)-2-[5-Amino-1-(5-phospho-D-ribosyl)imidazole-4-carboxamido]succinate  (cytoplasm)
   Genes: BT_4217

17. GAR transformylase-T (GART), EC 2.1.2.-
   ATP(4-) + Formate + N1-(5-Phospho-D-ribosyl)glycinamide → proton + hydrogenphosphate + ADP + N2-Formyl-N1-(5-phospho-D-ribosyl)glycinamide  (cytoplasm)
   Genes: BT_0704

18. carbamoyl-phosphate synthase (glutamine-hydrolysing) (CBPS), EC 6.3.5.5
   H2O + 2 ATP(4-) + Bicarbonate + L-Glutamine → 2 proton + L-Glutamate + hydrogenphosphate + 2 ADP + Carbamoyl phosphate  (cytoplasm)
   Genes: BT_0556 and BT_0557 and BT_3866

19. aspartate carbamoyltransferase (ASPCT), EC 2.1.3.2
   L-Aspartate + Carbamoyl phosphate → proton + hydrogenphosphate + N-Carbamoyl-L-aspartate  (cytoplasm)
   Genes: BT_0741 and BT_0742

20. dihydroorotase (DHORTS), EC 3.5.2.3
   H2O + (S)-Dihydroorotate ⇌ proton + N-Carbamoyl-L-aspartate  (cytoplasm)
   Genes: BT_0250

21. CTP synthase (NH3) (CTPS1), EC 6.3.4.2
   Ammonium + ATP(4-) + UTP → 2 proton + hydrogenphosphate + ADP + CTP  (cytoplasm)
   Genes: BT_0590

22. CTP synthase (glutamine) (CTPS2), EC 6.3.4.2
   H2O + ATP(4-) + L-Glutamine + UTP → 2 proton + L-Glutamate + hydrogenphosphate + ADP + CTP  (cytoplasm)
   Genes: BT_0590

23. (S)-Dihydroorotateoxygen oxidoreductase (DHORDi), EC 1.3.3.1
   O2 + (S)-Dihydroorotate → Hydrogen peroxide + Orotate  (cytoplasm)
   Genes: BT_1009 or (BT_0891 and BT_0892)

24. IMP dehydrogenase (IMPD), EC 1.1.1.205
   H2O + Nicotinamide adenine dinucleotide + IMP → proton + Nicotinamide adenine dinucleotide - reduced + Xanthosine 5'-phosphate  (cytoplasm)
   Genes: BT_3845

25. GMP synthase (GMPS2), EC 6.3.5.2
   H2O + ATP(4-) + L-Glutamine + Xanthosine 5'-phosphate → 2 proton + L-Glutamate + AMP + Diphosphate + GMP  (cytoplasm)
   Genes: BT_2419 or BT_4265

26. orotidine-5'-phosphate decarboxylase (OMPDC), EC 4.1.1.23
   proton + Orotidine 5'-phosphate → CO2 + UMP  (cytoplasm)
   Genes: BT_4209

27. phosphoribosylanthranilate isomerase (PRAI), EC 5.3.1.24
   N-(5-Phospho-D-ribosyl)anthranilate ⇌ 1-(2-Carboxyphenylamino)-1-deoxy-D-ribulose 5-phosphate  (cytoplasm)
   Genes: BT_0528

28. yUMP synthetase (YUMPS), EC 4.2.1.70
   alpha-D-Ribose 5-phosphate + Uracil ⇌ H2O + Pseudouridine 5'-phosphate  (cytoplasm)
   Genes: (BT_3872 and BT_4501) or (BT_3213 and BT_4237)